Biomass and maintenance functions in Escherichia coli (genome 562.11317)
Subsystem of BiGGr 562_11317, a genome-scale metabolic model of Escherichia coli (genome 562.11317). It holds 4 reactions and 2 genes.
The model file names no subsystems; reactions are grouped by the subsystem or pathway that their identifiers have in BiGG, VMH, KEGG or MetaCyc, so a group may be only a fragment of its pathway.

reaction | equation | compartment | EC | gene rule | PMID
ATP maintenance requirement | ATP(4-) + water → ADP(3-) + hydron + hydrogenphosphate | cytosol | 3.6.1.15, 3.6.1.3, 3.6.1.5 | - | -
ATP maintenance requirement | ATP(4-) + water → ADP(3-) + hydron + hydrogenphosphate | cytosol | - | MMJEMHGJ_03457 or MMJEMHGJ_04323 | -
Biomass reaction | 0.000223 (6R)-10-formyltetrahydrofolate(2-) [cytosol] + 2.6e-05 di-mu-sulfido-diiron(2+) [cytosol] + 0.000223 3-(all-trans-octaprenyl)benzene-1,2-diol [cytosol] + 0.00026 tetra-mu3-sulfido-tetrairon(2+) [cytosol] + 0.000223 Flavin adenine dinucleotide oxidized [cytosol] + 0.013894 Two disacharide linked murein units, pentapeptide crosslinked tetrapeptide (A2pm->D-ala) (middle of chain) [periplasm] + 0.075214 Phosphatidylethanolamine (dihexadec-9enoyl, n-C16:1) [periplasm] + 0.513689 L-alanine [cytosol] + 0.000223 (S)-S-adenosyl-L-methionine [cytosol] + 0.295792 L-argininium(1+) [cytosol] + 0.241055 L-asparagine [cytosol] + 0.241055 L-aspartate(1-) [cytosol] + 75.5522 ATP(4-) [cytosol] + 2e-06 biotinate [cytosol] + 0.005205 calcium(2+) [cytosol] + 0.005205 chloride [cytosol] + 0.000576 coenzyme A(4-) [cytosol] + 2.5e-05 cobalt(2+) [cytosol] + 0.133508 CTP(4-) [cytosol] + 0.000709 copper(2+) [cytosol] + 0.09158 L-cysteine zwitterion [cytosol] + 0.026166 dATP(4-) [cytosol] + 0.027017 dCTP(4-) [cytosol] + 0.027017 dGTP(4-) [cytosol] + 0.026166 dTTP(4-) [cytosol] + 0.006715 iron(2+) [cytosol] + 0.007808 iron(3+) [cytosol] + 0.26316 L-glutamine [cytosol] + 0.26316 L-glutamate(1-) [cytosol] + 0.612638 glycine [cytosol] + 0.215096 GTP(4-) [cytosol] + 70.0288 water [cytosol] + 0.094738 L-histidine zwitterion [cytosol] + 0.290529 L-isoleucine zwitterion [cytosol] + 0.195193 potassium(1+) [cytosol] + 0.019456 (KDO)2-lipid IVA(6-) [extracellular space] + 0.450531 L-leucine zwitterion [cytosol] + 0.343161 L-lysinium(1+) [cytosol] + 0.153686 L-methionine [cytosol] + 0.008675 magnesium(2+) [cytosol] + 0.000223 (6R)-5,10-methylenetetrahydrofolate(2-) [cytosol] + 0.000691 manganese(2+) [cytosol] + 7e-06 molybdate [cytosol] + 0.001831 NAD(1-) [cytosol] + 0.000447 NADP(3-) [cytosol] + 0.013013 ammonium [cytosol] + 0.000323 nickel(2+) [cytosol] + 0.063814 1,2-dihexadecanoyl-sn-glycero-3-phosphoethanolamine zwitterion [periplasm] + 0.185265 L-phenylalanine zwitterion [cytosol] + 0.000223 ferroheme b(2-) [cytosol] + 0.221055 L-proline [cytosol] + 0.000223 pyridoxal 5'-phosphate(2-) [cytosol] + 0.000223 riboflavin [cytosol] + 0.215792 L-serine [cytosol] + 0.000223 siroheme(8-) [cytosol] + 0.004338 sulfate [cytosol] + 9.8e-05 succinyl-CoA(5-) [cytosol] + 0.000223 (6S)-5,6,7,8-tetrahydrofolate(2-) [cytosol] + 0.000223 thiamine(1+) diphosphate(3-) [cytosol] + 0.253687 L-threonine zwitterion [cytosol] + 0.056843 L-tryptophan zwitterion [cytosol] + 0.137896 L-tyrosine [cytosol] + 5.5e-05 ditrans,polycis-undecaprenyl diphosphate(3-) [cytosol] + 0.144104 UTP(4-) [cytosol] + 0.423162 L-valine zwitterion [cytosol] + 0.000341 zinc(2+) [cytosol] → 75.3772 ADP(3-) [cytosol] + 75.3772 hydron [cytosol] + 75.3732 hydrogenphosphate [cytosol] + 0.773903 diphosphate(3-) [cytosol] | several | - | - | -
Biomass reaction | 0.000223 (6R)-10-formyltetrahydrofolate(2-) [cytosol] + 0.000223 2-demethylmenaquinol-8 [cytosol] + 2.5e-05 di-mu-sulfido-diiron(2+) [cytosol] + 0.000248 tetra-mu3-sulfido-tetrairon(2+) [cytosol] + 0.000223 5-Methyltetrahydrofolate [cytosol] + 0.002944 Cardiolipin (tetrahexadecanoyl, n-C16:0) [periplasm] + 0.00229 Cardiolipin (tetrahexadec-9-enoyl, n-C16:1) [periplasm] + 0.00118 Cardiolipin (tetraoctadec-11-enoyl, n-C18:1) [periplasm] + 0.008151 Core oligosaccharide lipid A [extracellular space] + 0.000223 Flavin adenine dinucleotide oxidized [cytosol] + 0.154187 Glycogen [cytosol] + 3e-06 Lipoate (protein bound) [cytosol] + 7e-06 Molybdopterin cytosine dinucleotide [cytosol] + 7e-06 Molybdopterin guanine dinucleotide [cytosol] + 0.001345 Two linked disacharide tripeptide murein units (uncrosslinked, middle of chain) [periplasm] + 0.000605 Two disacharide linked murein units, tripeptide crosslinked tetrapeptide (A2pm->D-ala) (middle of chain) [periplasm] + 0.005381 Two linked disacharide tetrapeptide murein units (uncrosslinked, middle of chain) [periplasm] + 0.005448 Two disacharide linked murein units, tetrapeptide corsslinked tetrapeptide (A2pm->D-ala) (middle of chain) [periplasm] + 0.000673 Three disacharide linked murein units (tetrapeptide crosslinked tetrapeptide (A2pm->D-ala) & tetrapeptide corsslinked tetrapeptide (A2pm->D-ala)) (middle of chain) [periplasm] + 0.03435 Phosphatidylethanolamine (dihexadec-9enoyl, n-C16:1) [periplasm] + 0.017704 Phosphatidylethanolamine (dioctadec-11-enoyl, n-C18:1) [periplasm] + 0.010599 Phosphatidylglycerol (dihexadecanoyl, n-C16:0) [periplasm] + 0.008244 Phosphatidylglycerol (dihexadec-9-enoyl, n-C16:1) [periplasm] + 0.004249 Phosphatidylglycerol (dioctadec-11-enoyl, n-C18:1) [periplasm] + 0.000279 acetyl-CoA(4-) [cytosol] + 0.000223 cobamamide [cytosol] + 0.499149 L-alanine [cytosol] + 0.000223 (S)-S-adenosyl-L-methionine [cytosol] + 0.28742 L-argininium(1+) [cytosol] + 0.234232 L-asparagine [cytosol] + 0.234232 L-aspartate(1-) [cytosol] + 75.5522 ATP(4-) [cytosol] + 2e-06 biotinate [cytosol] + 0.004952 calcium(2+) [cytosol] + 0.000223 chorismate(2-) [cytosol] + 0.004952 chloride [cytosol] + 0.000168 coenzyme A(4-) [cytosol] + 2.4e-05 cobalt(2+) [cytosol] + 0.129799 CTP(4-) [cytosol] + 0.000674 copper(2+) [cytosol] + 0.088988 L-cysteine zwitterion [cytosol] + 0.024805 dATP(4-) [cytosol] + 0.025612 dCTP(4-) [cytosol] + 0.025612 dGTP(4-) [cytosol] + 0.024805 dTTP(4-) [cytosol] + 0.000223 enterobactin [cytosol] + 0.006388 iron(2+) [cytosol] + 0.007428 iron(3+) [cytosol] + 0.255712 L-glutamine [cytosol] + 0.255712 L-glutamate(1-) [cytosol] + 0.595297 glycine [cytosol] + 0.000223 glutathionate(1-) [cytosol] + 0.209121 GTP(4-) [cytosol] + 70.0288 water [cytosol] + 0.000223 ferroheme o(2-) [cytosol] + 0.092056 L-histidine zwitterion [cytosol] + 0.282306 L-isoleucine zwitterion [cytosol] + 0.18569 potassium(1+) [cytosol] + 0.437778 L-leucine zwitterion [cytosol] + 0.333448 L-lysinium(1+) [cytosol] + 3.1e-05 malonyl-CoA(5-) [cytosol] + 0.149336 L-methionine [cytosol] + 0.008253 magnesium(2+) [cytosol] + 0.000223 (6R)-5,10-methylenetetrahydrofolate(2-) [cytosol] + 0.000658 manganese(2+) [cytosol] + 7e-06 molybdate [cytosol] + 0.000223 menaquinol-8 [cytosol] + 0.001787 NAD(1-) [cytosol] + 4.5e-05 NADH(2-) [cytosol] + 0.000112 NADP(3-) [cytosol] + 0.000335 NADPH(4-) [cytosol] + 0.012379 ammonium [cytosol] + 0.000307 nickel(2+) [cytosol] + 0.044164 1,2-dihexadecanoyl-sn-glycero-3-phosphoethanolamine zwitterion [periplasm] + 0.180021 L-phenylalanine zwitterion [cytosol] + 0.000223 ferroheme b(2-) [cytosol] + 0.214798 L-proline [cytosol] + 0.03327 1,4-butanediammonium [cytosol] + 0.000223 pyridoxal 5'-phosphate(2-) [cytosol] + 0.000223 ubiquinol-8 [cytosol] + 0.000223 riboflavin [cytosol] + 0.209684 L-serine [cytosol] + 0.000223 siroheme(8-) [cytosol] + 0.004126 sulfate [cytosol] + 0.006744 spermidine(3+) [cytosol] + 9.8e-05 succinyl-CoA(5-) [cytosol] + 0.000223 (6S)-5,6,7,8-tetrahydrofolate(2-) [cytosol] + 0.000223 thiamine(1+) diphosphate(3-) [cytosol] + 0.246506 L-threonine zwitterion [cytosol] + 0.055234 L-tryptophan zwitterion [cytosol] + 0.133993 L-tyrosine [cytosol] + 5.5e-05 ditrans,polycis-undecaprenyl diphosphate(3-) [cytosol] + 0.140101 UTP(4-) [cytosol] + 0.411184 L-valine zwitterion [cytosol] + 0.000324 zinc(2+) [cytosol] → 75.3772 ADP(3-) [cytosol] + 75.3772 hydron [cytosol] + 75.3732 hydrogenphosphate [cytosol] + 0.749831 diphosphate(3-) [cytosol] | several | - | - | -